2702.338 (emmamglass/Gardnerella_Pangenome): Inositol phosphate metabolism
Organism: Gardnerella vaginalis
3 reactions and 1 gene.
The model file names no subsystems; reactions are grouped by the subsystem or pathway that their identifiers have in BiGG, VMH, KEGG or MetaCyc, so a group may be only a fragment of its pathway.
Gene identifiers with a prefix, such as gva:HMPREF0424_0896, appear to be sequence matches in KEGG and can belong to other species.

reaction | equation | compartment | EC | gene rule | PMID
1D-myo-Inositol 1-phosphate phosphohydrolase | Inositol 1-phosphate + H2O => L-Inositol + Phosphate | cytosol | 3.1.3.25 | gva:HMPREF0424_0896 | -
CDPdiacylglycerol:myo-inositol 3-phosphatidyltransferase | L-Inositol + CDP-diacylglycerol <=> 1-Phosphatidyl-myo-inositol + CMP + H+ | cytosol | 2.7.8.11 | - | -
1D-myo-Inositol 4-phosphate phosphohydrolase | Inositol 4-phosphate + H2O => Phosphate + L-Inositol | cytosol | 3.1.3.25 | gva:HMPREF0424_0896 | -